AGORA2 Prevotella buccalis ATCC 35310: Terpenoid backbone biosynthesis
Organism: Prevotella buccalis ATCC 35310
13 reactions and 7 genes.
Reactions are grouped by the subsystem they have in other AGORA2 strains.

1. 1-deoxy-D-xylulose 5-phosphate synthase, EC 4.1.3.37
   Glyceraldehyde 3-phosphate + H+ + Pyruvate -> CO2 + 1-deoxy-D-xylulose 5-phosphate  (cytoplasm)
   Genes: HMPREF0650_RS07425
   MetaNetX MNXR55306

2. 1-deoxy-D-xylulose reductoisomerase, reversible, EC 1.1.1.267
   1-deoxy-D-xylulose 5-phosphate + H+ + NADPH <-> 2-C-methyl-D-erythritol 4-phosphate + NADP+  (cytoplasm)
   Genes: HMPREF0650_RS07230
   MetaNetX MNXR1818

3. 2-C-methyl-D-erythritol 4-phosphate cytidylyltransferase, EC 2.7.7.60
   2-C-methyl-D-erythritol 4-phosphate + CTP + H+ -> 4-(cytidine 5-diphospho)-2-C-methyl-D-erythritol + Diphosphate  (cytoplasm)
   Genes: HMPREF0650_RS12340
   MetaNetX MNXR69431

4. 4-(cytidine 5-diphospho)-2-C-methyl-D-erythritol kinase, EC 2.7.1.148
   4-(cytidine 5-diphospho)-2-C-methyl-D-erythritol + ATP -> 2-phospho-4-(cytidine 5-diphospho)-2-C-methyl-D-erythritol + ADP + H+  (cytoplasm)
   Genes: HMPREF0650_RS07055
   MetaNetX MNXR1102

5. 2-C-methyl-D-erythritol 2,4-cyclodiphosphate synthase, EC 4.6.1.12
   2-phospho-4-(cytidine 5-diphospho)-2-C-methyl-D-erythritol -> 2-C-methyl-D-erythritol 2,4-cyclodiphosphate + CMP  (cytoplasm)
   Genes: HMPREF0650_RS01965
   MetaNetX MNXR3474

6. 2C-methyl-D-erythritol 2,4 cyclodiphosphate dehydratase, EC 1.17.7.1
   2-C-methyl-D-erythritol 2,4-cyclodiphosphate + NADH -> 1-hydroxy-2-methyl-2-(E)-butenyl 4-diphosphate + H2O + NAD+  (cytoplasm)
   Genes: HMPREF0650_RS01750
   MetaNetX MNXR55700

7. 1-hydroxy-2-methyl-2-(E)-butenyl 4-diphosphate reductase (dmpp), EC 1.17.1.2
   1-hydroxy-2-methyl-2-(E)-butenyl 4-diphosphate + H+ + NADH -> Dimethylallyl diphosphate + H2O + NAD+  (cytoplasm)
   Genes: HMPREF0650_RS09810
   MetaNetX MNXR68731

8. 4-hydroxy-3-methylbut-2-enyl diphosphate reductase (NADP), reversible, EC 1.17.1.2
   1-hydroxy-2-methyl-2-(E)-butenyl 4-diphosphate + H+ + NADPH <-> Dimethylallyl diphosphate + H2O + NADP+  (cytoplasm)
   Genes: HMPREF0650_RS09810
   MetaNetX MNXR71767

9. 1-hydroxy-2-methyl-2-(E)-butenyl 4-diphosphate reductase (ipdp), EC 1.17.1.2
   1-hydroxy-2-methyl-2-(E)-butenyl 4-diphosphate + H+ + NADH -> H2O + Isopentenyl diphosphate + NAD+  (cytoplasm)
   Genes: HMPREF0650_RS09810
   MetaNetX MNXR55660

10. all-trans-Heptaprenyltransferase, EC 2.5.1.90
   all-trans-Heptaprenyl diphosphate + Isopentenyl diphosphate -> all-trans-Octaprenyl diphosphate + Diphosphate  (cytoplasm)
   MetaNetX MNXR74518

11. trans-hexaprenyltranstransferase, EC 2.5.1.30
   all-trans-Hexaprenyl diphosphate + Isopentenyl diphosphate -> all-trans-Heptaprenyl diphosphate + Diphosphate  (cytoplasm)
   MetaNetX MNXR69238

12. Hexaprenyl-pyrophosphate-synthase, EC 2.5.1.83
   Farnesyl diphosphate + 3 Isopentenyl diphosphate -> all-trans-Hexaprenyl diphosphate + 3 Diphosphate  (cytoplasm)
   MetaNetX MNXR57406

13. isopentenyl-diphosphateNAD(P)+ oxidoreductase, EC 1.17.1.2
   1-hydroxy-2-methyl-2-(E)-butenyl 4-diphosphate + H+ + NADPH -> H2O + Isopentenyl diphosphate + NADP+  (cytoplasm)
   Genes: HMPREF0650_RS09810
   MetaNetX MNXR57060